One subsystem of Path2Models BMID000000142060, a genome-scale metabolic model of Streptococcus pyogenes Alab49: 5 reactions and 4 genes.
The model assigns no subsystems; reactions are grouped by the KEGG pathway of their KEGG reaction, so a group may be only a fragment of its pathway. Arrows are two-way because the pipeline did not curate directions.

1. R04951, EC 3.4.11.1, 3.4.11.2, 3.4.11.23, 3.4.13.-
   H2O + R-S-Cysteinylglycine <-> S-alkyl-L-cysteine + glycine  (intracellular)
   Genes: SPYALAB49_000940

2. L-cysteinylglycine dipeptidase, EC 3.4.11.1, 3.4.11.2, 3.4.11.23, 3.4.13.-, 3.4.13.18, 3.4.13.3
   H2O + L-cysteinylglycine <-> glycine + L-cysteine zwitterion  (intracellular)
   Genes: SPYALAB49_000940

3. RX:glutathione R-transferase, EC 2.5.1.18
   hexyl group + R-S-Glutathione <-> glutathione + RX  (intracellular)
   Genes: SPYALAB49_000748

4. glutathione:hydrogen-peroxide oxidoreductase, EC 1.11.1.9
   hydrogen peroxide + 2 glutathione <-> glutathione disulfide(2-) + 2 H2O  (intracellular)
   Genes: SPYALAB49_000534

5. glutathione:NADP+ oxidoreductase, EC 1.6.4.2, 1.8.1.7
   H(+) + glutathione disulfide(2-) + NADPH <-> NADP(+) + 2 glutathione  (intracellular)
   Genes: SPYALAB49_000656

Subsystem: Glutathione metabolism